Valine, leucine and isoleucine biosynthesis in Yersinia pestis bv. Antiqua (strain Antiqua)
Subsystem of Path2Models BMID000000141013, a genome-scale metabolic model of Yersinia pestis bv. Antiqua (strain Antiqua). It holds 24 reactions and 31 genes.
The model assigns no subsystems; reactions are grouped by the KEGG pathway of their KEGG reaction, so a group may be only a fragment of its pathway. Arrows are two-way because the pipeline did not curate directions.

- H2O + citraconate(2-) <-> D-erythro-3-methylmalate(2-) in the intracellular. R03898 (EC 4.2.1.35), encoded by YPA_3566 or YPA_3567.
- NADH(2-) + CO(2) + 2-oxobutanoate <-> D-erythro-3-methylmalate(2-) + NAD(+) in the intracellular. (2R,3S)-3-methylmalate:NAD+ oxidoreductase (EC 1.1.1.85, 1.1.1.n5), encoded by YPA_3565.
- H(+) + NADH(2-) + (2S)-2-isopropyl-3-oxosuccinate(2-) <-> NAD(+) + (2R,3S)-3-isopropylmalate(2-) in the intracellular. 3-Isopropylmalate:NAD+ oxidoreductase (EC 1.1.1.85), encoded by YPA_3565 or MetaCyc_GHZU_3646_MONOMER.
- (2R,3S)-3-isopropylmalate(2-) <-> 2-isopropylmaleate(2-) + H2O in the intracellular. 3-Isopropylmalate hydro-lyase (EC 4.2.1.33), encoded by YPA_3566 or YPA_3567 or MetaCyc_GHZU_3647_MONOMER or MetaCyc_GHZU_3648_MONOMER.
- (2S)-2-isopropylmalate(2-) <-> 2-isopropylmaleate(2-) + H2O in the intracellular. 2-Isopropylmalate hydro-lyase (EC 4.2.1.33), encoded by YPA_3566 or YPA_3567 or MetaCyc_GHZU_3647_MONOMER or MetaCyc_GHZU_3648_MONOMER.
- H(+) + NADH(2-) + NH4(+) + 4-methyl-2-oxopentanoate <-> L-leucine zwitterion + H2O + NAD(+) in the intracellular. L-leucine:NAD+ oxidoreductase (deaminating) (EC 1.4.1.9), encoded by YPA_0123.
- 4-methyl-2-oxopentanoate + L-glutamate <-> L-leucine zwitterion + 2-oxoglutarate in the intracellular. L-Leucine:2-oxoglutarate aminotransferase (EC 2.6.1.42, 2.6.1.6, 2.6.1.67), encoded by YPA_0123 or MetaCyc_GHZU_138_MONOMER.
- 3-methyl-2-oxobutanoate + L-glutamate <-> L-valine zwitterion + 2-oxoglutarate in the intracellular. L-Valine:2-oxoglutarate aminotransferase (EC 2.6.1.42, 2.6.1.6), encoded by YPA_0123 or YPA_2049 or YPA_3003 or MetaCyc_GHZU_138_MONOMER.
- 2-oxoglutarate + L-isoleucine zwitterion <-> (S)-3-methyl-2-oxovalerate + L-glutamate in the intracellular. L-Isoleucine:2-oxoglutarate aminotransferase (EC 2.6.1.42, 2.6.1.67), encoded by YPA_0123 or MetaCyc_GHZU_138_MONOMER.
- H2O + (S)-3-methyl-2-oxovalerate <-> (2R,3R)-2,3-dihydroxy-3-methylpentanoate in the intracellular. (R)-2,3-Dihydroxy-3-methylpentanoate hydro-lyase (EC 4.2.1.9), encoded by YPA_0124 or MetaCyc_GHZU_139_MONOMER.
- H(+) + (R)-3-hydroxy-3-methyl-2-oxopentanoate + NADPH <-> (2R,3R)-2,3-dihydroxy-3-methylpentanoate + NADP(+) in the intracellular. (R)-2,3-Dihydroxy-3-methylpentanoate:NADP+ oxidoreductase (isomerizing) (EC 1.1.1.86), encoded by YPA_0132.
- H(+) + 3-hydroxy-3-methyl-2-oxobutanoate + NADPH <-> NADP(+) + 2,3-dihydroxy-3-methylbutanoate in the intracellular. (R)-2,3-Dihydroxy-3-methylbutanoate:NADP+ oxidoreductase (isomerizing) (EC 1.1.1.86), encoded by YPA_0132.
- 2,3-dihydroxy-3-methylbutanoate <-> H2O + 3-methyl-2-oxobutanoate in the intracellular. 2,3-Dihydroxy-3-methylbutanoate hydro-lyase (EC 4.2.1.9), encoded by YPA_0124 or MetaCyc_GHZU_139_MONOMER.
- H2O + acetyl-CoA(4-) + 3-methyl-2-oxobutanoate <-> H(+) + CoA + (2S)-2-isopropylmalate(2-) in the intracellular. acetyl-CoA:3-methyl-2-oxobutanoate C-acetyltransferase (thioester-hydrolysing, carboxymethyl-forming) (EC 2.3.3.13, 4.1.3.12), encoded by YPA_3564 or MetaCyc_GHZU_3645_MONOMER.
- 3-methyl-2-oxobutanoate + L-alanine zwitterion <-> L-valine zwitterion + pyruvate in the intracellular. L-Valine:pyruvate aminotransferase (EC 2.6.1.66), encoded by YPA_2049 or YPA_3003 or YPA_0123 or MetaCyc_GHZU_3071_MONOMER.
- H(+) + 2-oxobutanoate + pyruvate <-> (S)-2-hydroxy-2-ethyl-3-oxobutanoate + CO(2) in the intracellular. pyruvate:2-oxobutanoate acetaldehydetransferase (decarboxylating) (EC 2.2.1.6, 4.1.3.18), encoded by YPA_0121 or YPA_0122 or YPA_1642 or YPA_1643 or YPA_3559 or YPA_3560 or MetaCyc_GHZU_136_MONOMER or MetaCyc_GHZU_137_MONOMER or MetaCyc_GHZU_1690_MONOMER or MetaCyc_GHZU_1691_MONOMER or MetaCyc_GHZU_3640_MONOMER or MetaCyc_GHZU_3641_MONOMER.
- (S)-2-hydroxy-2-ethyl-3-oxobutanoate <-> (R)-3-hydroxy-3-methyl-2-oxopentanoate in the intracellular. (S)-2-Aceto-2-hydroxybutanoate:NADP+ oxidoreductase (isomerizing) (EC 1.1.1.86, 5.4.99.3), encoded by YPA_0132.
- H(+) + 2 pyruvate <-> CO(2) + 2-acetyllactate in the intracellular. pyruvate:pyruvate acetaldehydetransferase (decarboxylating) (EC 2.2.1.6, 4.1.3.18), encoded by YPA_0121 or YPA_0122 or YPA_1642 or YPA_1643 or YPA_3559 or YPA_3560 or MetaCyc_GHZU_136_MONOMER or MetaCyc_GHZU_137_MONOMER or MetaCyc_GHZU_1690_MONOMER or MetaCyc_GHZU_1691_MONOMER or MetaCyc_GHZU_3640_MONOMER or MetaCyc_GHZU_3641_MONOMER.
- 3-hydroxy-3-methyl-2-oxobutanoate <-> 2-acetyllactate in the intracellular. 2-Acetolactate methylmutase (EC 1.1.1.86, 5.4.99.3), encoded by YPA_0132.
- H(+) + (2S)-2-isopropyl-3-oxosuccinate(2-) <-> CO(2) + 4-methyl-2-oxopentanoate in the intracellular. R01652 (EC 1.1.1.85), encoded by YPA_3565.
- H(+) + NADH(2-) + NH4(+) + 3-methyl-2-oxobutanoate <-> L-valine zwitterion + H2O + NAD(+) in the intracellular. L-Valine:NAD+ oxidoreductase(deaminating) (EC 1.4.1.23, 1.4.1.9), encoded by YPA_0123 or YPA_2049 or YPA_3003.
- H2O + L-isoleucine zwitterion + NAD(+) <-> H(+) + NADH(2-) + NH4(+) + (S)-3-methyl-2-oxovalerate in the intracellular. L-Isoleucine:NAD+ oxidoreductase(deaminating) (EC 1.4.1.9), encoded by YPA_0123.
- NH4(+) + 2-oxobutanoate <-> L-threonine zwitterion in the intracellular. L-threonine ammonia-lyase (2-oxobutanoate-forming) (EC 4.3.1.19), encoded by YPA_0125 or YPA_2996 or MetaCyc_GHZU_140_MONOMER.
- H2O + citraconate(2-) <-> D-citramalate(2-) in the intracellular. (R)-2-Methylmalate hydro-lyase (EC 4.2.1.35), encoded by YPA_3566 or YPA_3567.

Genes: YPA_0125, YPA_2996, MetaCyc_GHZU_140_MONOMER, YPA_0123, YPA_2049, YPA_3003, MetaCyc_GHZU_138_MONOMER, YPA_3566, YPA_3567, YPA_3565, YPA_0132, MetaCyc_GHZU_3647_MONOMER, MetaCyc_GHZU_3648_MONOMER, MetaCyc_GHZU_3646_MONOMER, YPA_3564, MetaCyc_GHZU_3645_MONOMER, MetaCyc_GHZU_3071_MONOMER, YPA_0124, MetaCyc_GHZU_139_MONOMER, YPA_0121, YPA_0122, YPA_1642, YPA_1643, YPA_3559, YPA_3560, MetaCyc_GHZU_136_MONOMER, MetaCyc_GHZU_137_MONOMER, MetaCyc_GHZU_1690_MONOMER, MetaCyc_GHZU_1691_MONOMER, MetaCyc_GHZU_3640_MONOMER, MetaCyc_GHZU_3641_MONOMER